AGORA2 Staphylococcus aureus M0192: Biotin metabolism
Organism: Staphylococcus aureus M0192
4 reactions and 5 genes.

- L-alanine + proton + Pimeloyl-CoA <=> 8-Amino-7-oxononanoate + Carbon dioxide + Coenzyme A in the cytosol. 8-amino-7-oxononanoate synthase (EC 2.3.1.47), no gene assigned. MetaNetX MNXR733.
- 8-Amino-7-oxononanoate + S-Adenosyl-L-methionine <=> S-Adenosyl-4-methylthio-2-oxobutanoate + 7,8-Diaminononanoate in the cytosol. adenosylmethionine-8-amino-7-oxononanoate transaminase (EC 2.6.1.62), encoded by 1157014.3.2290.peg. MetaNetX MNXR700.
- Holocarboxylase (biotin covalent bound to Lys residue of apoC) + ATP + Bicarbonate => ADP + Carboxybiotin-carboxyl-carrier protein + proton + hydrogenphosphate in the cytosol. biotin-carboxyl-carrier-protein:carbon-dioxide ligase (ADP-forming), encoded by SWW_RS11060 and unknown gene and SWW_RS10720 and SWW_RS11065.
- S-Adenosyl-L-methionine + Dethiobiotin + Sulfur => Biotin + 5-Deoxyadenosine + proton + L-methionine in the cytosol. Biotin synthase (EC 2.8.1.6), encoded by 1157014.3.2289.peg. MetaNetX MNXR81823.